Transport, Outer Membrane Porin in an organism or community that the file does not name (part 1 of 2)
Subsystem of SRR9219873.asm1 (Gibbons-Lab/2021_microbiome_course_data), a genome-scale metabolic model of an organism or community that the file does not name. It holds 282 reactions and 11 genes.
The model file names no subsystems; reactions are grouped by the subsystem or pathway that their identifiers have in BiGG, VMH, KEGG or MetaCyc, so a group may be only a fragment of its pathway.

1. (R)-Propane-1,2-diol transport via diffusion (extracellular to periplasm)
   (R)-Propane-1,2-diol [extracellular space] ⇌ (R)-Propane-1,2-diol [periplasm]
   Genes: k141_50_63 or k141_67_12 or k141_70_137 or k141_74_62

2. (S)-Propane-1,2-diol transport via diffusion (extracellular to periplasm)
   (S)-Propane-1,2-diol [extracellular space] ⇌ (S)-Propane-1,2-diol [periplasm]
   Genes: k141_50_63 or k141_67_12 or k141_70_137 or k141_74_62

3. 23cAMP transport via diffusion (extracellular to periplasm)
   2',3'-Cyclic AMP [extracellular space] ⇌ 2',3'-Cyclic AMP [periplasm]
   Genes: k141_50_63 or k141_67_12 or k141_70_137 or k141_74_62

4. 23cCMP transport via diffusion (extracellular to periplasm)
   2',3'-Cyclic CMP [extracellular space] ⇌ 2',3'-Cyclic CMP [periplasm]
   Genes: k141_50_63 or k141_67_12 or k141_70_137 or k141_74_62

5. 23cGMP transport via diffusion (extracellular to periplasm)
   2',3'-Cyclic GMP [extracellular space] ⇌ 2',3'-Cyclic GMP [periplasm]
   Genes: k141_50_63 or k141_67_12 or k141_70_137 or k141_74_62

6. 23cUMP transport via diffusion (extracellular to periplasm)
   2',3'-Cyclic UMP [extracellular space] ⇌ 2',3'-Cyclic UMP [periplasm]
   Genes: k141_50_63 or k141_67_12 or k141_70_137 or k141_74_62

7. 2,3-diaminopropionate transport via diffusion
   2,3-diaminopropionate [extracellular space] ⇌ 2,3-diaminopropionate [periplasm]
   Genes: k141_50_63 or k141_67_12 or k141_70_137 or k141_74_62

8. Meso-2,6-Diaminoheptanedioate transport via diffusion (extracellular to periplasm)
   Meso-2,6-Diaminoheptanedioate [extracellular space] ⇌ Meso-2,6-Diaminoheptanedioate [periplasm]
   Genes: k141_50_63 or k141_67_12 or k141_70_137 or k141_74_62

9. D Glycerate 2 phosphate transport via diffusion extracellular to periplasm
   D-Glycerate 2-phosphate [extracellular space] ⇌ D-Glycerate 2-phosphate [periplasm]
   Genes: k141_50_63 or k141_67_12 or k141_70_137 or k141_74_62

10. Dihydroxyphenylacetaldehyde transport via diffusion (extracellular to periplasm)
   3,4-Dihydroxyphenylacetaldehyde [extracellular space] ⇌ 3,4-Dihydroxyphenylacetaldehyde [periplasm]
   Genes: k141_50_63 or k141_67_12 or k141_70_137 or k141_74_62

11. 3AMP transport via diffusion (extracellular to periplasm)
   3 AMP [extracellular space] ⇌ 3 AMP [periplasm]
   Genes: k141_50_63 or k141_67_12 or k141_70_137 or k141_74_62

12. 3CMP transport via diffusion (extracellular to periplasm)
   3 CMP [extracellular space] ⇌ 3 CMP [periplasm]
   Genes: k141_50_63 or k141_67_12 or k141_70_137 or k141_74_62

13. 3GMP transport via diffusion (extracellular to periplasm)
   Guanosine 3 phosphate [extracellular space] ⇌ Guanosine 3 phosphate [periplasm]
   Genes: k141_50_63 or k141_67_12 or k141_70_137 or k141_74_62

14. LalaDgluMdap (tripeptide) transport via diffusion (extracellular to periplasm)
   L-alanine-D-glutamate-meso-2,6-diaminoheptanedioate [extracellular space] ⇌ L-alanine-D-glutamate-meso-2,6-diaminoheptanedioate [periplasm]
   Genes: k141_50_63 or k141_67_12 or k141_70_137 or k141_74_62

15. 3 Phospho D glycerate transport via diffusion extracellular to periplasm
   3-Phospho-D-glycerate [extracellular space] ⇌ 3-Phospho-D-glycerate [periplasm]
   Genes: k141_50_63 or k141_67_12 or k141_70_137 or k141_74_62

16. 3UMP transport via diffusion (extracellular to periplasm)
   3 UMP [extracellular space] ⇌ 3 UMP [periplasm]
   Genes: k141_50_63 or k141_67_12 or k141_70_137 or k141_74_62

17. 3 hydroxyphenylacetic acid transport via diffusion extracellular to periplasm
   3 Hydroxyphenylacetic acid C8H8O3 [extracellular space] ⇌ 3 Hydroxyphenylacetic acid C8H8O3 [periplasm]
   Genes: k141_50_63 or k141_67_12 or k141_70_137 or k141_74_62

18. 4-hydroxyphenylacetaldehyde transport via diffusion (extracellular to periplasm)
   4-Hydroxyphenylacetaldehyde [extracellular space] ⇌ 4-Hydroxyphenylacetaldehyde [periplasm]
   Genes: k141_50_63 or k141_67_12 or k141_70_137 or k141_74_62

19. LalaDgluMdapDala (pentapeptide) transport via diffusion (extracellular to periplasm)
   L-alanine-D-glutamate-meso-2,6-diaminoheptanedioate-D-alanine [extracellular space] ⇌ L-alanine-D-glutamate-meso-2,6-diaminoheptanedioate-D-alanine [periplasm]
   Genes: k141_50_63 or k141_67_12 or k141_70_137 or k141_74_62

20. 4 hydroxyphenylacetate transport via diffusion extracellular to periplasm
   4 Hydroxyphenylacetic acid C8H8O3 [extracellular space] ⇌ 4 Hydroxyphenylacetic acid C8H8O3 [periplasm]
   Genes: k141_50_63 or k141_67_12 or k141_70_137 or k141_74_62

21. 5-Dehydro-D-gluconate transport via diffusion (extracellular to periplasm)
   5-Dehydro-D-gluconate [extracellular space] ⇌ 5-Dehydro-D-gluconate [periplasm]
   Genes: k141_50_63 or k141_67_12 or k141_70_137 or k141_74_62

22. 5-Methylthio-D-ribose transport via proton diffusion (extracellular to periplasm)
   5-Methylthio-D-ribose [extracellular space] ⇌ 5-Methylthio-D-ribose [periplasm]
   Genes: k141_50_63 or k141_67_12 or k141_70_137 or k141_74_62

23. 4-aminobutyrate transport via diffusion (extracellular to periplasm)
   4-Aminobutanoate [extracellular space] ⇌ 4-Aminobutanoate [periplasm]
   Genes: k141_50_63 or k141_67_12 or k141_70_137 or k141_74_62

24. Acetoacetate transport via diffusion (extracellular to periplasm)
   Acetoacetate [extracellular space] ⇌ Acetoacetate [periplasm]
   Genes: k141_50_63 or k141_67_12 or k141_70_137 or k141_74_62

25. Acetaldehyde transport via diffusion (extracellular to periplasm)
   Acetaldehyde [extracellular space] ⇌ Acetaldehyde [periplasm]
   Genes: k141_50_63 or k141_67_12 or k141_70_137 or k141_74_62

26. N-acetyl-D-galactosamine 1-phosphate transport via diffusion (extracellular to periplasm)
   N-Acetyl-D-galactosamine 1-phosphate [extracellular space] ⇌ N-Acetyl-D-galactosamine 1-phosphate [periplasm]
   Genes: k141_50_63 or k141_67_12 or k141_70_137 or k141_74_62

27. N-acetyl-D-galactosamine transport via diffusion (extracellular to periplasm)
   N-Acetyl-D-galactosamine [extracellular space] ⇌ N-Acetyl-D-galactosamine [periplasm]
   Genes: k141_50_63 or k141_67_12 or k141_70_137 or k141_74_62

28. N-acetyl-D-glucosamine 1-phosphate transport via diffusion (extracellular to periplasm)
   N-Acetyl-D-glucosamine 1-phosphate [extracellular space] ⇌ N-Acetyl-D-glucosamine 1-phosphate [periplasm]
   Genes: k141_50_63 or k141_67_12 or k141_70_137 or k141_74_62

29. N-Acetyl-D-glucosamine transport via diffusion (extracellular to periplasm)
   N-Acetyl-D-glucosamine [extracellular space] ⇌ N-Acetyl-D-glucosamine [periplasm]
   Genes: k141_50_63 or k141_67_12 or k141_70_137 or k141_74_62

30. N-acetyl-D-mannosamine transport via diffusion (extracellular to periplasm)
   N-Acetyl-D-mannosamine [extracellular space] ⇌ N-Acetyl-D-mannosamine [periplasm]
   Genes: k141_50_63 or k141_67_12 or k141_70_137 or k141_74_62

31. N-acetylmuramate transport via diffusion (extracellular to periplasm)
   N-Acetylmuramate [extracellular space] → N-Acetylmuramate [periplasm]
   Genes: k141_50_63 or k141_67_12 or k141_70_137 or k141_74_62

32. Cisaconitat transport via diffusion extracellular to periplasm
   Cis-Aconitate [extracellular space] ⇌ Cis-Aconitate [periplasm]
   Genes: k141_50_63 or k141_67_12 or k141_70_137 or k141_74_62

33. O-Acetyl-L-serine transport via diffusion (extracellular to periplasm)
   O-Acetyl-L-serine [extracellular space] ⇌ O-Acetyl-L-serine [periplasm]
   Genes: k141_50_63 or k141_67_12 or k141_70_137 or k141_74_62

34. Acetate transport via diffusion (extracellular to periplasm)
   Acetate [extracellular space] ⇌ Acetate [periplasm]
   Genes: k141_50_63 or k141_67_12 or k141_70_137 or k141_74_62

35. Adenine transport via diffusion (extracellular to periplasm)
   Adenine [extracellular space] ⇌ Adenine [periplasm]
   Genes: k141_50_63 or k141_67_12 or k141_70_137 or k141_74_62

36. AEP transport via diffusion extracellular to periplasm
   2-Aminoethylphosphonate [extracellular space] ⇌ 2-Aminoethylphosphonate [periplasm]
   Genes: k141_50_63 or k141_67_12 or k141_70_137 or k141_74_62

37. Agmatine transport via diffusion (extracellular to periplasm)
   Agmatine [extracellular space] ⇌ Agmatine [periplasm]
   Genes: k141_50_63 or k141_67_12 or k141_70_137 or k141_74_62

38. Aminoimidazole riboside transport via diffusion extracellular to periplasm
   Aminoimidazole-riboside [extracellular space] ⇌ Aminoimidazole-riboside [periplasm]
   Genes: k141_50_63 or k141_67_12 or k141_70_137 or k141_74_62

39. Alpha-ketoglutarate transport via diffusion (extracellular to periplasm)
   2-Oxoglutarate [extracellular space] ⇌ 2-Oxoglutarate [periplasm]
   Genes: k141_50_63 or k141_67_12 or k141_70_137 or k141_74_62

40. D-alanyl-D-alanine (DalaDala) transport via diffusion (extracellular to periplasm)
   D-Alanyl-D-alanine [extracellular space] ⇌ D-Alanyl-D-alanine [periplasm]
   Genes: k141_50_63 or k141_67_12 or k141_70_137 or k141_74_62

41. L-alanine transport via diffusion (extracellular to periplasm)
   L-Alanine [extracellular space] ⇌ L-Alanine [periplasm]
   Genes: k141_50_63 or k141_67_12 or k141_70_137 or k141_74_62

42. Allantoin transport via diffusion (extracellular to periplasm)
   Allantoin [extracellular space] ⇌ Allantoin [periplasm]
   Genes: k141_50_63 or k141_67_12 or k141_70_137 or k141_74_62

43. Allose transport via diffusion (extracellular to periplasm)
   D-Allose [extracellular space] ⇌ D-Allose [periplasm]
   Genes: k141_50_63 or k141_67_12 or k141_70_137 or k141_74_62

44. AMP transport via diffusion (extracellular to periplasm)
   AMP [extracellular space] ⇌ AMP [periplasm]
   Genes: k141_50_63 or k141_67_12 or k141_70_137 or k141_74_62

45. GlcNAc-anhMurNAc transport via diffusion (extracellular to periplasm)
   N-Acetyl-D-glucosamine(anhydrous)N-Acetylmuramic acid [extracellular space] ⇌ N-Acetyl-D-glucosamine(anhydrous)N-Acetylmuramic acid [periplasm]
   Genes: k141_50_63 or k141_67_12 or k141_70_137 or k141_74_62

46. Arbutin transport via diffusion (extracellular to periplasm)
   Arbutin [extracellular space] → Arbutin [periplasm]
   Genes: k141_50_63 or k141_67_12 or k141_70_137 or k141_74_62

47. L-arabinose transport via diffusion (extracellular to periplasm)
   L-Arabinose [extracellular space] ⇌ L-Arabinose [periplasm]
   Genes: k141_50_63 or k141_67_12 or k141_70_137 or k141_74_62

48. L-arginine transport via diffusion (extracellular to periplasm)
   L-Arginine [extracellular space] ⇌ L-Arginine [periplasm]
   Genes: k141_50_63 or k141_67_12 or k141_70_137 or k141_74_62

49. L-ascorbate transport via diffusion (extracellular to periplasm)
   L-Ascorbate [extracellular space] ⇌ L-Ascorbate [periplasm]
   Genes: k141_50_63 or k141_67_12 or k141_70_137 or k141_74_62

50. L-asparagine transport via diffusion (extracellular to periplasm)
   L-Asparagine [extracellular space] ⇌ L-Asparagine [periplasm]
   Genes: k141_50_63 or k141_67_12 or k141_70_137 or k141_74_62

51. Arsenite transport via diffusion (extracellular to periplasm)
   Arsenite [extracellular space] ⇌ Arsenite [periplasm]
   Genes: k141_50_63 or k141_67_12 or k141_70_137 or k141_74_62

52. L-aspartate transport via diffusion (extracellular to periplasm)
   L-Aspartate [extracellular space] ⇌ L-Aspartate [periplasm]
   Genes: k141_50_63 or k141_67_12 or k141_70_137 or k141_74_62

53. Beta-alanine transport via diffusion (extracellular to periplasm)
   Beta-Alanine [extracellular space] ⇌ Beta-Alanine [periplasm]
   Genes: k141_50_63 or k141_67_12 or k141_70_137 or k141_74_62

54. Butanesulfonate transport via diffusion (extracellular to periplasm)
   Butanesulfonate [extracellular space] ⇌ Butanesulfonate [periplasm]
   Genes: k141_50_63 or k141_67_12 or k141_70_137 or k141_74_62

55. Butyrate transport via diffusion (extracellular to periplasm)
   Butyrate (n-C4:0) [extracellular space] ⇌ Butyrate (n-C4:0) [periplasm]
   Genes: k141_50_63 or k141_67_12 or k141_70_137 or k141_74_62

56. Calcium (Ca+2) transport via diffusion (extracellular to periplasm), EC 3.6.3.8
   Calcium [extracellular space] ⇌ Calcium [periplasm]
   Genes: k141_50_63 or k141_67_12 or k141_70_137 or k141_74_62

57. Cadmium (Cd+2) transport via diffusion (extracellular to periplasm)
   Cadmium [extracellular space] ⇌ Cadmium [periplasm]
   Genes: k141_50_63 or k141_67_12 or k141_70_137 or k141_74_62

58. L-Cysteinylglycine transport via diffusion (extracellular to periplasm)
   Cys Gly [extracellular space] ⇌ Cys Gly [periplasm]
   Genes: k141_50_63 or k141_67_12 or k141_70_137 or k141_74_62

59. Choline transport via diffusion (extracellular to periplasm)
   Choline [extracellular space] ⇌ Choline [periplasm]
   Genes: k141_50_63 or k141_67_12 or k141_70_137 or k141_74_62

60. Chitobiose transport via diffusion (extracellular to periplasm)
   N,N'-diacetylchitobiose [extracellular space] ⇌ N,N'-diacetylchitobiose [periplasm]
   Genes: k141_23_89 or k141_50_63 or k141_67_12 or k141_70_137 or k141_74_62

61. Citrate transport via diffusion (extracellular to periplasm)
   Citrate [extracellular space] ⇌ Citrate [periplasm]
   Genes: k141_50_63 or k141_67_12 or k141_70_137 or k141_74_62

62. Cellobiose transport transport via diffusion extracellular to periplasm
   Cellobiose [extracellular space] ⇌ Cellobiose [periplasm]
   Genes: k141_50_63 or k141_67_12 or k141_70_137 or k141_74_62

63. Chloride (Cl-1) transport via diffusion (extracellular to periplasm)
   Chloride [extracellular space] ⇌ Chloride [periplasm]
   Genes: k141_50_63 or k141_67_12 or k141_70_137 or k141_74_62

64. CMP transport via diffusion (extracellular to periplasm)
   CMP [extracellular space] ⇌ CMP [periplasm]
   Genes: k141_50_63 or k141_67_12 or k141_70_137 or k141_74_62

65. Chloramphenicol transport via diffusion (extracellular to periplasm)
   Chloramphenicol [extracellular space] ⇌ Chloramphenicol [periplasm]
   Genes: k141_50_63 or k141_67_12 or k141_70_137 or k141_74_62

66. CO2 transport via diffusion (extracellular to periplasm)
   CO2 [extracellular space] ⇌ CO2 [periplasm]
   Genes: k141_50_63 or k141_67_12 or k141_70_137 or k141_74_62 (can also be spontaneous)

67. Cobalt (Co+2) transport via diffusion (extracellular to periplasm)
   Co2+ [extracellular space] ⇌ Co2+ [periplasm]
   Genes: k141_50_63 or k141_67_12 or k141_70_137 or k141_74_62

68. L-carnitine transport via diffusion (extracellular to periplasm)
   L-Carnitine [extracellular space] ⇌ L-Carnitine [periplasm]
   Genes: k141_50_63 or k141_67_12 or k141_70_137 or k141_74_62

69. Cytosine transport via diffusion (extracellular to periplasm)
   Cytosine [extracellular space] ⇌ Cytosine [periplasm]
   Genes: k141_50_63 or k141_67_12 or k141_70_137 or k141_74_62

70. Copper (Cu+2) transport via diffusion (extracellular to periplasm)
   Copper [extracellular space] ⇌ Copper [periplasm]
   Genes: k141_50_63 or k141_67_12 or k141_70_137 or k141_74_62

71. Copper (Cu+1) transport via diffusion (extracellular to periplasm)
   Cu+ [extracellular space] ⇌ Cu+ [periplasm]
   Genes: k141_50_63 or k141_67_12 or k141_70_137 or k141_74_62

72. Cyanide transport via diffusion (extracellular to periplasm)
   Hydrogen cyanide [extracellular space] ⇌ Hydrogen cyanide [periplasm]
   Genes: k141_50_63 or k141_67_12 or k141_70_137 or k141_74_62

73. Cyanate transport via diffusion (extracellular to periplasm)
   Cyanate [extracellular space] ⇌ Cyanate [periplasm]
   Genes: k141_50_63 or k141_67_12 or k141_70_137 or k141_74_62

74. D-cysteine transport via diffusion (extracellular to periplasm)
   D-Cysteine [extracellular space] ⇌ D-Cysteine [periplasm]
   Genes: k141_50_63 or k141_67_12 or k141_70_137 or k141_74_62

75. L-cysteine transport via diffusion (extracellular to periplasm)
   L-Cysteine [extracellular space] ⇌ L-Cysteine [periplasm]
   Genes: k141_50_63 or k141_67_12 or k141_70_137 or k141_74_62

76. Cytidine transport via diffusion (extracellular to periplasm)
   Cytidine [extracellular space] ⇌ Cytidine [periplasm]
   Genes: k141_50_63 or k141_67_12 or k141_70_137 or k141_74_62

77. D-Alanine transport via diffusion (extracellular to periplasm)
   D-Alanine [extracellular space] ⇌ D-Alanine [periplasm]
   Genes: k141_50_63 or k141_67_12 or k141_70_137 or k141_74_62

78. DAMP transport via diffusion (extracellular to periplasm)
   DAMP [extracellular space] ⇌ DAMP [periplasm]
   Genes: k141_50_63 or k141_67_12 or k141_70_137 or k141_74_62

79. 1,5-Diaminopentane transport via diffusion (extracellular to periplasm)
   1,5-Diaminopentane [extracellular space] ⇌ 1,5-Diaminopentane [periplasm]
   Genes: k141_50_63 or k141_67_12 or k141_70_137 or k141_74_62

80. D-arabinose transport via diffusion (extracellular to periplasm)
   D Arabinose [extracellular space] ⇌ D Arabinose [periplasm]
   Genes: k141_50_63 or k141_67_12 or k141_70_137 or k141_74_62

81. Decanoate transport via diffusion (extracellular to periplasm)
   Decanoate (n-C10:0) [extracellular space] ⇌ Decanoate (n-C10:0) [periplasm]
   Genes: k141_50_63 or k141_67_12 or k141_70_137 or k141_74_62

82. DCMP transport via diffusion (extracellular to periplasm)
   DCMP [extracellular space] ⇌ DCMP [periplasm]
   Genes: k141_50_63 or k141_67_12 or k141_70_137 or k141_74_62

83. 2-dehydro-3-deoxy-D-gluconate transport via diffusion (extracellular to periplasm)
   2-Dehydro-3-deoxy-D-gluconate [extracellular space] ⇌ 2-Dehydro-3-deoxy-D-gluconate [periplasm]
   Genes: k141_50_63 or k141_67_12 or k141_70_137 or k141_74_62

84. DGMP transport via diffusion (extracellular to periplasm)
   DGMP [extracellular space] ⇌ DGMP [periplasm]
   Genes: k141_50_63 or k141_67_12 or k141_70_137 or k141_74_62

85. Deoxyguanosine transport via diffusion (extracellular to periplasm)
   Deoxyguanosine [extracellular space] ⇌ Deoxyguanosine [periplasm]
   Genes: k141_50_63 or k141_67_12 or k141_70_137 or k141_74_62

86. Dihydroxyacetone transport via diffusion (extracellular to periplasm)
   Dihydroxyacetone [extracellular space] ⇌ Dihydroxyacetone [periplasm]
   Genes: k141_50_63 or k141_67_12 or k141_70_137 or k141_74_62

87. DIMP transport via diffusion (extracellular to periplasm)
   DIMP C10H12N4O7P [extracellular space] ⇌ DIMP C10H12N4O7P [periplasm]
   Genes: k141_50_63 or k141_67_12 or k141_70_137 or k141_74_62

88. Deoxyinosine transport via diffusion (extracellular to periplasm)
   Deoxyinosine [extracellular space] ⇌ Deoxyinosine [periplasm]
   Genes: k141_50_63 or k141_67_12 or k141_70_137 or k141_74_62

89. Dimethyl sulfoxide transport via diffusion (extracellular to periplasm)
   Dimethyl sulfoxide [extracellular space] ⇌ Dimethyl sulfoxide [periplasm]
   Genes: k141_50_63 or k141_67_12 or k141_70_137 or k141_74_62

90. Dimethyl sulfide transport via diffusion (extracellular to periplasm)
   Dimethyl sulfide [extracellular space] ⇌ Dimethyl sulfide [periplasm]
   Genes: k141_50_63 or k141_67_12 or k141_70_137 or k141_74_62

91. Dopamine transport via diffusion (extracellular to periplasm)
   Dopamine [extracellular space] ⇌ Dopamine [periplasm]
   Genes: k141_50_63 or k141_67_12 or k141_70_137 or k141_74_62

92. Doxorubicin transport via diffusion (extracellular to periplasm)
   Doxorubicin [extracellular space] ⇌ Doxorubicin [periplasm]
   Genes: k141_50_63 or k141_67_12 or k141_70_137 or k141_74_62

93. Deoxyribose transport via diffusion extracellular to periplasm
   Deoxyribose [extracellular space] ⇌ Deoxyribose [periplasm]
   Genes: k141_50_63 or k141_67_12 or k141_70_137 or k141_74_62

94. D-serine transport via diffusion (extracellular to periplasm)
   D-Serine [extracellular space] ⇌ D-Serine [periplasm]
   Genes: k141_50_63 or k141_67_12 or k141_70_137 or k141_74_62

95. DTMP transport via diffusion (extracellular to periplasm)
   DTMP [extracellular space] ⇌ DTMP [periplasm]
   Genes: k141_50_63 or k141_67_12 or k141_70_137 or k141_74_62

96. DUMP transport via diffusion (extracellular to periplasm)
   DUMP [extracellular space] ⇌ DUMP [periplasm]
   Genes: k141_50_63 or k141_67_12 or k141_70_137 or k141_74_62

97. D-lactate transport via diffusion (extracellular to periplasm)
   D-Lactate [extracellular space] ⇌ D-Lactate [periplasm]
   Genes: k141_50_63 or k141_67_12 or k141_70_137 or k141_74_62

98. Ethanolamine transport via diffusion (extracellular)
   Ethanolamine [extracellular space] ⇌ Ethanolamine [periplasm]
   Genes: k141_50_63 or k141_67_12 or k141_70_137 or k141_74_62

99. Ethanesulfonate transport via diffusion (extracellular to periplasm)
   Ethanesulfonate [extracellular space] ⇌ Ethanesulfonate [periplasm]
   Genes: k141_50_63 or k141_67_12 or k141_70_137 or k141_74_62

100. Ethanol transport via diffusion (extracellular to periplasm)
   Ethanol [extracellular space] ⇌ Ethanol [periplasm]
   Genes: k141_50_63 or k141_67_12 or k141_70_137 or k141_74_62

101. Fructose 6-phosphate transport via diffusion (extracellular to periplasm)
   D-Fructose 6-phosphate [extracellular space] ⇌ D-Fructose 6-phosphate [periplasm]
   Genes: k141_50_63 or k141_67_12 or k141_70_137 or k141_74_62

102. Formaldehyde transport via diffusion (extracellular to periplasm)
   Formaldehyde [extracellular space] ⇌ Formaldehyde [periplasm]
   Genes: k141_50_63 or k141_67_12 or k141_70_137 or k141_74_62

103. Iron (II) transport via diffusion (extracellular to periplasm)
   Fe2+ [extracellular space] ⇌ Fe2+ [periplasm]
   Genes: k141_24_130 or k141_50_63 or k141_67_12 or k141_70_137 or k141_74_62

104. Iron (III) transport via diffusion (extracellular to periplasm)
   Iron (Fe3+) [extracellular space] ⇌ Iron (Fe3+) [periplasm]
   Genes: k141_50_63 or k141_67_12 or k141_70_137 or k141_74_62

105. Formamide transport via diffusion extracellular to periplasm
   Formamide [extracellular space] ⇌ Formamide [periplasm]
   Genes: k141_50_63 or k141_67_12 or k141_70_137 or k141_74_62

106. Formate transport via diffusion (extracellular to periplasm)
   Formate [extracellular space] ⇌ Formate [periplasm]
   Genes: k141_50_63 or k141_67_12 or k141_70_137 or k141_74_62

107. D-fructuronate transport via diffusion (extracellular)
   D-Fructuronate [extracellular space] ⇌ D-Fructuronate [periplasm]
   Genes: k141_50_63 or k141_67_12 or k141_70_137 or k141_74_62

108. D-fructose transport via diffusion (extracellular to periplasm)
   D-Fructose [extracellular space] ⇌ D-Fructose [periplasm]
   Genes: k141_50_63 or k141_67_12 or k141_70_137 or k141_74_62

109. L-fucose transport via diffusion (extracellular to periplasm)
   L-Fucose [extracellular space] ⇌ L-Fucose [periplasm]
   Genes: k141_50_63 or k141_67_12 or k141_70_137 or k141_74_62

110. Fumarate transport via diffusion (extracellular to periplasm)
   Fumarate [extracellular space] ⇌ Fumarate [periplasm]
   Genes: k141_50_63 or k141_67_12 or k141_70_137 or k141_74_62

111. Fusidic acid transport via diffusion (extracellular to periplasm)
   Fusidic acid [extracellular space] ⇌ Fusidic acid [periplasm]
   Genes: k141_50_63 or k141_67_12 or k141_70_137 or k141_74_62

112. D-glucose 1-phosphate transport via diffusion
   D-Glucose 1-phosphate [extracellular space] ⇌ D-Glucose 1-phosphate [periplasm]
   Genes: k141_50_63 or k141_67_12 or k141_70_137 or k141_74_62

113. Glycero-3-phosphocholine transport via diffusion (extracellular to periplasm)
   Sn-Glycero-3-phosphocholine [extracellular space] ⇌ Sn-Glycero-3-phosphocholine [periplasm]
   Genes: k141_50_63 or k141_67_12 or k141_70_137 or k141_74_62

114. Glycero-3-phosphoethanolamine transport via diffusion (extracellular to periplasm)
   Sn-Glycero-3-phosphoethanolamine [extracellular space] ⇌ Sn-Glycero-3-phosphoethanolamine [periplasm]
   Genes: k141_50_63 or k141_67_12 or k141_70_137 or k141_74_62

115. Glycerophoglycerol transport via diffusion (extracellular to periplasm)
   Glycerophosphoglycerol [extracellular space] ⇌ Glycerophosphoglycerol [periplasm]
   Genes: k141_50_63 or k141_67_12 or k141_70_137 or k141_74_62

116. Glycero-3-phospho-1-inositol transport via diffusion (extracellular to periplasm)
   Sn-Glycero-3-phospho-1-inositol [extracellular space] ⇌ Sn-Glycero-3-phospho-1-inositol [periplasm]
   Genes: k141_50_63 or k141_67_12 or k141_70_137 or k141_74_62

117. Glycerophosphserine transport via diffusion (extracellular to periplasm)
   Glycerophosphoserine [extracellular space] ⇌ Glycerophosphoserine [periplasm]
   Genes: k141_50_63 or k141_67_12 or k141_70_137 or k141_74_62

118. Glucose 6-phosphate transport via diffusion (extracellular to periplasm)
   D-Glucose 6-phosphate [extracellular space] ⇌ D-Glucose 6-phosphate [periplasm]
   Genes: k141_50_63 or k141_67_12 or k141_70_137 or k141_74_62

119. D-galactose 1-phosphate transport via diffusion (extracellular to periplasm)
   Alpha-D-Galactose 1-phosphate [extracellular space] ⇌ Alpha-D-Galactose 1-phosphate [periplasm]
   Genes: k141_50_63 or k141_67_12 or k141_70_137 or k141_74_62

120. D Galactosamine transport transport via diffusion extracellular to periplasm
   D Galactosamine C6H13NO5 [extracellular space] ⇌ D Galactosamine C6H13NO5 [periplasm]
   Genes: k141_50_63 or k141_67_12 or k141_70_137 or k141_74_62

121. Beta D-galactose transport via diffusion (extracellular to periplasm)
   Beta D-Galactose [extracellular space] ⇌ Beta D-Galactose [periplasm]
   Genes: k141_50_63 or k141_67_12 or k141_70_137 or k141_74_62

122. L-galactonate transport via diffusion (extracellular to periplasm)
   L-Galactonate [extracellular space] ⇌ L-Galactonate [periplasm]
   Genes: k141_50_63 or k141_67_12 or k141_70_137 or k141_74_62

123. D-galactonate transport via diffusion (extracellular to periplasm)
   D-Galactonate [extracellular space] ⇌ D-Galactonate [periplasm]
   Genes: k141_50_63 or k141_67_12 or k141_70_137 or k141_74_62

124. D-galactarte transport via diffusion (extracellular to periplasm)
   D-Galactarate [extracellular space] ⇌ D-Galactarate [periplasm]
   Genes: k141_50_63 or k141_67_12 or k141_70_137 or k141_74_62

125. Galactitol transport via diffusion (extracellular to periplasm)
   Galactitol [extracellular space] ⇌ Galactitol [periplasm]
   Genes: k141_50_63 or k141_67_12 or k141_70_137 or k141_74_62

126. D-galacturonate transport via diffusion (extracellular to periplasm)
   D-Galacturonate [extracellular space] ⇌ D-Galacturonate [periplasm]
   Genes: k141_50_63 or k141_67_12 or k141_70_137 or k141_74_62

127. D-galactose transport via diffusion (extracellular to periplasm)
   D-Galactose [extracellular space] ⇌ D-Galactose [periplasm]
   Genes: k141_50_63 or k141_67_12 or k141_70_137 or k141_74_62

128. D-glucosamine 6-phosphate transport via diffusion (extracellular to periplasm)
   D-Glucosamine 6-phosphate [extracellular space] ⇌ D-Glucosamine 6-phosphate [periplasm]
   Genes: k141_50_63 or k141_67_12 or k141_70_137 or k141_74_62

129. D-glucosamine transport via diffusion (extracellular to periplasm)
   D-Glucosamine [extracellular space] ⇌ D-Glucosamine [periplasm]
   Genes: k141_50_63 or k141_67_12 or k141_70_137 or k141_74_62

130. Gamma-butyrobetaine transport via diffusion (extracellular to periplasm)
   Gamma-butyrobetaine [extracellular space] ⇌ Gamma-butyrobetaine [periplasm]
   Genes: k141_50_63 or k141_67_12 or k141_70_137 or k141_74_62

131. GDP transport via diffusion (extracellular to periplasm)
   GDP [extracellular space] ⇌ GDP [periplasm]
   Genes: k141_50_63 or k141_67_12 or k141_70_137 or k141_74_62

132. D-gluconate transport via diffusion (extracellular to periplasm)
   D-Gluconate [extracellular space] ⇌ D-Gluconate [periplasm]
   Genes: k141_50_63 or k141_67_12 or k141_70_137 or k141_74_62

133. D-glucarate transport via diffusion (extracellular to periplasm)
   D-Glucarate [extracellular space] ⇌ D-Glucarate [periplasm]
   Genes: k141_50_63 or k141_67_12 or k141_70_137 or k141_74_62

134. D-glucuronate 1-phosphate transport via diffusion (extracellular to periplasm)
   D-Glucuronate 1-phosphate [extracellular space] ⇌ D-Glucuronate 1-phosphate [periplasm]
   Genes: k141_50_63 or k141_67_12 or k141_70_137 or k141_74_62

135. D-glucuronat transport via diffusion (extracellular to periplasm)
   D-Glucuronate [extracellular space] ⇌ D-Glucuronate [periplasm]
   Genes: k141_50_63 or k141_67_12 or k141_70_137 or k141_74_62

136. Glucose transport via diffusion (extracellular to periplasm)
   D-Glucose [extracellular space] ⇌ D-Glucose [periplasm]
   Genes: k141_50_63 or k141_67_12 or k141_70_137 or k141_74_62

137. L-glutamine transport via diffusion (extracellular to periplasm)
   L-Glutamine [extracellular space] ⇌ L-Glutamine [periplasm]
   Genes: k141_50_63 or k141_67_12 or k141_70_137 or k141_74_62

138. L-glutamate transport via diffusion (extracellular to periplasm)
   L-Glutamate [extracellular space] ⇌ L-Glutamate [periplasm]
   Genes: k141_50_63 or k141_67_12 or k141_70_137 or k141_74_62